Biosynthesis of secondary metabolites - Mycobacterium tuberculosis CDC1551 (part 1 of 3)
KEGG pathway mtc01110
Organism: Mycobacterium tuberculosis CDC1551 (Prokaryotes > Bacteria > Actinomycetota > Mycobacterium)
Derived from the reference map by orthology, which does not show that the pathway is active here.
Class: Pathway map

Valine/isoleucine biosynthesis, pyruvate => valine / 2-oxobutanoate => isoleucine (module M00019, complete in this genome)
Step 1: Pyruvate <=> (S)-2-Acetolactate. (S)-2-Acetolactate + CO2 <=> 2 Pyruvate (R00226, EC 2.2.1.6). Catalysed by acetolactate synthase I/II/III large subunit: ilvB (MT3083), MT3576; acetolactate synthase I/III small subunit: ilvN (MT3082).
Step 2: (S)-2-Acetolactate <=> 3-Hydroxy-3-methyl-2-oxobutanoic acid (R05071, EC 1.1.1.86). Catalysed by ketol-acid reductoisomerase: ilvC (MT3081).
Step 3: 3-Hydroxy-3-methyl-2-oxobutanoic acid <=> (R)-2,3-Dihydroxy-3-methylbutanoate. (R)-2,3-Dihydroxy-3-methylbutanoate + NADP+ <=> 3-Hydroxy-3-methyl-2-oxobutanoic acid + NADPH + H+ (R04440, EC 1.1.1.86). Catalysed by ketol-acid reductoisomerase: ilvC.
- Alternative to steps 2-3: (S)-2-Acetolactate => (R)-2,3-Dihydroxy-3-methylbutanoate. (R)-2,3-Dihydroxy-3-methylbutanoate + NADP+ <=> (S)-2-Acetolactate + NADPH + H+ (R04439, EC 1.1.1.86). Catalysed by ketol-acid reductoisomerase: ilvC.
Step 4: (R)-2,3-Dihydroxy-3-methylbutanoate <=> 3-Methyl-2-oxobutanoic acid. (R)-2,3-Dihydroxy-3-methylbutanoate <=> 3-Methyl-2-oxobutanoic acid + H2O (R04441, EC 4.2.1.9). Catalysed by dihydroxy-acid dehydratase: ilvD (MT0199).
Step 5: 3-Methyl-2-oxobutanoic acid <=> L-Valine. L-Valine + 2-Oxoglutarate <=> 3-Methyl-2-oxobutanoic acid + L-Glutamate (R01214, EC 2.6.1.42). Catalysed by branched-chain amino acid aminotransferase: ilvE (MT2266).
Step 6: New starting compound: 2-Oxobutanoate <=> (S)-2-Aceto-2-hydroxybutanoate. Pyruvate + 2-Oxobutanoate <=> (S)-2-Aceto-2-hydroxybutanoate + CO2 (R08648, EC 2.2.1.6). Catalysed by acetolactate synthase I/II/III large subunit: ilvB, MT3576; acetolactate synthase I/III small subunit: ilvN.
Step 7: (S)-2-Aceto-2-hydroxybutanoate <=> (R)-3-Hydroxy-3-methyl-2-oxopentanoate (R05069, EC 1.1.1.86). Catalysed by ketol-acid reductoisomerase: ilvC.
Step 8: (R)-3-Hydroxy-3-methyl-2-oxopentanoate <=> (R)-2,3-Dihydroxy-3-methylpentanoate. (R)-2,3-Dihydroxy-3-methylpentanoate + NADP+ <=> (R)-3-Hydroxy-3-methyl-2-oxopentanoate + NADPH + H+ (R05068, EC 1.1.1.86). Catalysed by ketol-acid reductoisomerase: ilvC.
Step 9: (R)-2,3-Dihydroxy-3-methylpentanoate <=> (S)-3-Methyl-2-oxopentanoic acid. (R)-2,3-Dihydroxy-3-methylpentanoate <=> (S)-3-Methyl-2-oxopentanoic acid + H2O (R05070, EC 4.2.1.9). Catalysed by dihydroxy-acid dehydratase: ilvD.
Step 10: (S)-3-Methyl-2-oxopentanoic acid <=> L-Isoleucine. L-Isoleucine + 2-Oxoglutarate <=> (S)-3-Methyl-2-oxopentanoic acid + L-Glutamate (R02199, EC 2.6.1.42). Catalysed by branched-chain amino acid aminotransferase: ilvE.

Histidine biosynthesis, PRPP => histidine (module M00026, complete in this genome)
Step 1: 5-Phospho-alpha-D-ribose 1-diphosphate <=> 1-(5-Phospho-D-ribosyl)-ATP. 1-(5-Phospho-D-ribosyl)-ATP + Diphosphate <=> ATP + 5-Phospho-alpha-D-ribose 1-diphosphate (R01071, EC 2.4.2.17). Catalysed by ATP phosphoribosyltransferase: hisG (MT2181).
Step 2: 1-(5-Phospho-D-ribosyl)-ATP <=> Phosphoribosyl-AMP. 1-(5-Phospho-D-ribosyl)-ATP + H2O <=> Phosphoribosyl-AMP + Diphosphate (R04035, EC 3.6.1.31). Catalysed by phosphoribosyl-ATP pyrophosphohydrolase: hisE (MT2182).
Step 3: Phosphoribosyl-AMP <=> 5-(5-Phospho-D-ribosylaminoformimino)-1-(5-phosphoribosyl)-imidazole-4-carboxamide. Phosphoribosyl-AMP + H2O <=> 5-(5-Phospho-D-ribosylaminoformimino)-1-(5-phosphoribosyl)-imidazole-4-carboxamide (R04037, EC 3.5.4.19). Catalysed by phosphoribosyl-AMP cyclohydrolase: hisI (MT1641.1).
Step 4: 5-(5-Phospho-D-ribosylaminoformimino)-1-(5-phosphoribosyl)-imidazole-4-carboxamide <=> N-(5'-Phospho-D-1'-ribulosylformimino)-5-amino-1-(5''-phospho-D-ribosyl)-4-imidazolecarboxamide (R04640, EC 5.3.1.16). Catalysed by phosphoribosyl isomerase A: hisA (MT1639).
Step 5: N-(5'-Phospho-D-1'-ribulosylformimino)-5-amino-1-(5''-phospho-D-ribosyl)-4-imidazolecarboxamide <=> D-erythro-1-(Imidazol-4-yl)glycerol 3-phosphate. N-(5'-Phospho-D-1'-ribulosylformimino)-5-amino-1-(5''-phospho-D-ribosyl)-4-imidazolecarboxamide + L-Glutamine <=> D-erythro-1-(Imidazol-4-yl)glycerol 3-phosphate + 1-(5'-Phosphoribosyl)-5-amino-4-imidazolecarboxamide + L-Glutamate (R04558, EC 4.3.2.10). Catalysed by imidazole glycerol-phosphate synthase subunit HisF: hisF (MT1641); imidazole glycerol-phosphate synthase subunit HisH: hisH (MT1638).
Step 6: D-erythro-1-(Imidazol-4-yl)glycerol 3-phosphate <=> 3-(Imidazol-4-yl)-2-oxopropyl phosphate. D-erythro-1-(Imidazol-4-yl)glycerol 3-phosphate <=> 3-(Imidazol-4-yl)-2-oxopropyl phosphate + H2O (R03457, EC 4.2.1.19). Catalysed by imidazoleglycerol-phosphate dehydratase: hisB (MT1637).
Step 7: 3-(Imidazol-4-yl)-2-oxopropyl phosphate <=> L-Histidinol phosphate. L-Histidinol phosphate + 2-Oxoglutarate <=> 3-(Imidazol-4-yl)-2-oxopropyl phosphate + L-Glutamate (R03243, EC 2.6.1.9). Catalysed by histidinol-phosphate aminotransferase: hisC-1 (MT1636), hisC-2 (MT2290), hisC-3 (MT3881).
Step 8: L-Histidinol phosphate <=> L-Histidinol. L-Histidinol phosphate + H2O <=> L-Histidinol + Orthophosphate (R03013, EC 3.1.3.15). Catalysed by histidinol-phosphatase: MT3224.
Step 9: L-Histidinol <=> L-Histidinal. L-Histidinol + NAD+ <=> L-Histidinal + NADH + H+ (R03012, EC 1.1.1.23). Catalysed by histidinol dehydrogenase: hisD (MT1635).
Step 10: L-Histidinal <=> L-Histidine. L-Histidinal + H2O + NAD+ <=> L-Histidine + NADH + H+ (R01163, EC 1.1.1.23). Catalysed by histidinol dehydrogenase: hisD.

C5 isoprenoid biosynthesis, non-mevalonate pathway (module M00096, complete in this genome)
Step 1: D-Glyceraldehyde 3-phosphate + Pyruvate <=> 1-Deoxy-D-xylulose 5-phosphate. Pyruvate + D-Glyceraldehyde 3-phosphate <=> 1-Deoxy-D-xylulose 5-phosphate + CO2 (R05636, EC 2.2.1.7). Catalysed by 1-deoxy-D-xylulose-5-phosphate synthase: dxs (MT2756).
Step 2: 1-Deoxy-D-xylulose 5-phosphate <=> 2-C-Methyl-D-erythritol 4-phosphate. 2-C-Methyl-D-erythritol 4-phosphate + NADP+ <=> 1-Deoxy-D-xylulose 5-phosphate + NADPH + H+ (R05688, EC 1.1.1.267). Catalysed by 1-deoxy-D-xylulose-5-phosphate reductoisomerase: dxr (MT2938).
Step 3: 2-C-Methyl-D-erythritol 4-phosphate <=> 4-(Cytidine 5'-diphospho)-2-C-methyl-D-erythritol. 2-C-Methyl-D-erythritol 4-phosphate + CTP <=> 4-(Cytidine 5'-diphospho)-2-C-methyl-D-erythritol + Diphosphate (R05633, EC 2.7.7.60). Catalysed by 2-C-methyl-D-erythritol 4-phosphate cytidylyltransferase: MT3688.
Step 4: 4-(Cytidine 5'-diphospho)-2-C-methyl-D-erythritol <=> 2-Phospho-4-(cytidine 5'-diphospho)-2-C-methyl-D-erythritol. 4-(Cytidine 5'-diphospho)-2-C-methyl-D-erythritol + ATP <=> 2-Phospho-4-(cytidine 5'-diphospho)-2-C-methyl-D-erythritol + ADP (R05634, EC 2.7.1.148). Catalysed by 4-diphosphocytidyl-2-C-methyl-D-erythritol kinase: MT1040.
Step 5: 2-Phospho-4-(cytidine 5'-diphospho)-2-C-methyl-D-erythritol <=> 2-C-Methyl-D-erythritol 2,4-cyclodiphosphate. 2-Phospho-4-(cytidine 5'-diphospho)-2-C-methyl-D-erythritol <=> 2-C-Methyl-D-erythritol 2,4-cyclodiphosphate + CMP (R05637, EC 4.6.1.12). Catalysed by 2-C-methyl-D-erythritol 2,4-cyclodiphosphate synthase: MT3687.
Step 6: 2-C-Methyl-D-erythritol 2,4-cyclodiphosphate <=> 1-Hydroxy-2-methyl-2-butenyl 4-diphosphate. 2-C-Methyl-D-erythritol 2,4-cyclodiphosphate + 2 Reduced ferredoxin <=> 1-Hydroxy-2-methyl-2-butenyl 4-diphosphate + H2O + 2 Oxidized ferredoxin (R08689, EC 1.17.7.1). Catalysed by (E)-4-hydroxy-3-methylbut-2-enyl-diphosphate synthase: aarC (MT2936). Alternatively: 1-Hydroxy-2-methyl-2-butenyl 4-diphosphate + H2O + Oxidized flavodoxin <=> 2-C-Methyl-D-erythritol 2,4-cyclodiphosphate + Reduced flavodoxin (R10859, EC 1.17.7.3). Catalysed by (E)-4-hydroxy-3-methylbut-2-enyl-diphosphate synthase: aarC.
Step 7: 1-Hydroxy-2-methyl-2-butenyl 4-diphosphate <=> Isopentenyl diphosphate. 1-Hydroxy-2-methyl-2-butenyl 4-diphosphate + 2 Reduced ferredoxin + 2 H+ <=> Isopentenyl diphosphate + 2 Oxidized ferredoxin + H2O (R05884, EC 1.17.7.4). Catalysed by 4-hydroxy-3-methylbut-2-en-1-yl diphosphate reductase: lytB-1 (MT1141), lytB-2 (MT3490).
Step 8: Isopentenyl diphosphate <=> Dimethylallyl diphosphate (R01123, EC 5.3.3.2). Catalysed by isopentenyl-diphosphate Delta-isomerase: idi (MT1787).

Siroheme biosynthesis, glutamyl-tRNA => siroheme (module M00846, complete in this genome)
Step 1: L-Glutamyl-tRNA(Glu) <=> (S)-4-Amino-5-oxopentanoate. L-Glutamyl-tRNA(Glu) + NADPH + H+ <=> (S)-4-Amino-5-oxopentanoate + tRNA(Glu) + NADP+ (R04109, EC 1.2.1.70). Catalysed by glutamyl-tRNA reductase: hemA (MT0530).
Step 2: (S)-4-Amino-5-oxopentanoate <=> 5-Aminolevulinate. 5-Aminolevulinate <=> (S)-4-Amino-5-oxopentanoate (R02272, EC 5.4.3.8). Catalysed by glutamate-1-semialdehyde 2,1-aminomutase: hemL (MT0546).
Step 3: 5-Aminolevulinate <=> Porphobilinogen. 2 5-Aminolevulinate <=> Porphobilinogen + 2 H2O (R00036, EC 4.2.1.24). Catalysed by porphobilinogen synthase: hemB (MT0533).
Step 4: Porphobilinogen <=> Hydroxymethylbilane. 4 Porphobilinogen + H2O <=> Hydroxymethylbilane + 4 Ammonia (R00084, EC 2.5.1.61). Catalysed by hydroxymethylbilane synthase: hemC (MT0531).
Step 5: Hydroxymethylbilane <=> Uroporphyrinogen III. Hydroxymethylbilane <=> Uroporphyrinogen III + H2O (R03165, EC 4.2.1.75). Catalysed by uroporphyrinogen-III synthase: MT0273; uroporphyrinogen III methyltransferase / synthase: MT0532.
Step 6: Uroporphyrinogen III <=> Precorrin 2. 2 S-Adenosyl-L-methionine + Uroporphyrinogen III <=> 2 S-Adenosyl-L-homocysteine + Precorrin 2 (R03194, EC 2.1.1.107). Catalysed by uroporphyrin-III C-methyltransferase / precorrin-2 dehydrogenase / sirohydrochlorin ferrochelatase: cysG (MT2913); uroporphyrinogen III methyltransferase / synthase: MT0532.
Step 7: Precorrin 2 <=> Sirohydrochlorin. Precorrin 2 + NAD+ <=> Sirohydrochlorin + NADH + H+ (R03947, EC 1.3.1.76). Catalysed by uroporphyrin-III C-methyltransferase / precorrin-2 dehydrogenase / sirohydrochlorin ferrochelatase: cysG.
Step 8: Sirohydrochlorin <=> Siroheme. Siroheme + 2 H+ <=> Fe2+ + Sirohydrochlorin (R02864, EC 4.99.1.4). Catalysed by uroporphyrin-III C-methyltransferase / precorrin-2 dehydrogenase / sirohydrochlorin ferrochelatase: cysG.

Glyoxylate cycle (module M00012, complete in this genome)
Step 1: Acetyl-CoA + Oxaloacetate <=> Citrate. Citrate + CoA <=> Acetyl-CoA + H2O + Oxaloacetate (R00351, EC 2.3.3.1, 2.3.3.5). Catalysed by citrate synthase: gltA-1 (MT0912), gltA-2 (MT0920); 2-methylcitrate synthase: gltA-3 (MT1163).
Step 2: Citrate <=> cis-Aconitate. Citrate <=> cis-Aconitate + H2O (R01325, EC 4.2.1.3). Catalysed by aconitate hydratase A / 2-methylisocitrate dehydratase: acnA (MT1522).
Step 3: cis-Aconitate <=> Isocitrate. Isocitrate <=> cis-Aconitate + H2O (R01900, EC 4.2.1.3). Catalysed by aconitate hydratase A / 2-methylisocitrate dehydratase: acnA.
Step 4: Isocitrate <=> Glyoxylate. Isocitrate <=> Succinate + Glyoxylate (R00479, EC 4.1.3.1). Catalysed by isocitrate/methylisocitrate lyase: aceA-1 (MT0483), aceA-2 (MT1966).
Step 5: Acetyl-CoA + Glyoxylate <=> (S)-Malate. (S)-Malate + CoA <=> Acetyl-CoA + H2O + Glyoxylate (R00472, EC 2.3.3.9). Catalysed by malate synthase: aceB (MT1885).
Step 6: (S)-Malate <=> Oxaloacetate. (S)-Malate + NAD+ <=> Oxaloacetate + NADH + H+ (R00342, EC 1.1.1.37). Catalysed by malate dehydrogenase: mdh (MT1278).

Threonine biosynthesis, aspartate => homoserine => threonine (module M00018, complete in this genome)
Step 1: L-Aspartate <=> 4-Phospho-L-aspartate. ATP + L-Aspartate <=> ADP + 4-Phospho-L-aspartate (R00480, EC 2.7.2.4). Catalysed by aspartate kinase: ask (MT3812).
Step 2: 4-Phospho-L-aspartate <=> L-Aspartate 4-semialdehyde. L-Aspartate 4-semialdehyde + Orthophosphate + NADP+ <=> 4-Phospho-L-aspartate + NADPH + H+ (R02291, EC 1.2.1.11). Catalysed by aspartate-semialdehyde dehydrogenase: asd (MT3811).
Step 3: L-Aspartate 4-semialdehyde <=> L-Homoserine. L-Homoserine + NAD+ <=> L-Aspartate 4-semialdehyde + NADH + H+ (R01773, EC 1.1.1.3). Catalysed by homoserine dehydrogenase: thrA (MT1333). Alternatively: L-Homoserine + NADP+ <=> L-Aspartate 4-semialdehyde + NADPH + H+ (R01775, EC 1.1.1.3). Catalysed by homoserine dehydrogenase: thrA.
Step 4: L-Homoserine <=> O-Phospho-L-homoserine. ATP + L-Homoserine <=> ADP + O-Phospho-L-homoserine (R01771, EC 2.7.1.39). Catalysed by homoserine kinase: thrB (MT1335).
Step 5: O-Phospho-L-homoserine <=> L-Threonine. O-Phospho-L-homoserine + H2O <=> L-Threonine + Orthophosphate (R01466, EC 4.2.3.1). Catalysed by threonine synthase: thrC (MT1334).

Ornithine-ammonia cycle (module M00978, complete in this genome)
Step 1: Ammonia <=> L-Glutamine. ATP + L-Glutamate + Ammonia <=> ADP + Orthophosphate + L-Glutamine (R00253, EC 6.3.1.2). Catalysed by glutamine synthetase: MT1927, glnA-1 (MT2278), glnA-2 (MT2280), MT2928.
Step 2: L-Glutamine <=> Carbamoyl phosphate. 2 ATP + L-Glutamine + HCO3- + H2O <=> 2 ADP + Orthophosphate + L-Glutamate + Carbamoyl phosphate (R00575, EC 6.3.5.5). Catalysed by carbamoyl-phosphate synthase large subunit: carB (MT1428); carbamoyl-phosphate synthase small subunit: carA (MT1427).
Step 3: Carbamoyl phosphate <=> L-Citrulline. Carbamoyl phosphate + L-Ornithine <=> Orthophosphate + L-Citrulline (R01398, EC 2.1.3.3). Catalysed by ornithine carbamoyltransferase: argF (MT1694).
Step 4: L-Citrulline <=> N-(L-Arginino)succinate. ATP + L-Citrulline + L-Aspartate <=> AMP + Diphosphate + N-(L-Arginino)succinate (R01954, EC 6.3.4.5). Catalysed by argininosuccinate synthase: argG (MT1696).
Step 5: N-(L-Arginino)succinate <=> L-Arginine. N-(L-Arginino)succinate <=> Fumarate + L-Arginine (R01086, EC 4.3.2.1). Catalysed by argininosuccinate lyase: argH (MT1697).
Step 6: L-Arginine <=> CO2 + Ammonia. L-Arginine + 2 H2O <=> L-Ornithine + CO2 + 2 Ammonia (R13308, EC 3.5.3.27). Catalysed by arginine dihydrolase: MT2385.

Pantothenate biosynthesis, valine/L-aspartate => pantothenate (module M00119, complete in this genome)
Step 1: L-Valine <=> 3-Methyl-2-oxobutanoic acid. Reaction R01214 (ilvE), as in step 5 of module M00019.
Step 2: 3-Methyl-2-oxobutanoic acid <=> 2-Dehydropantoate. 5,10-Methylenetetrahydrofolate + 3-Methyl-2-oxobutanoic acid + H2O <=> Tetrahydrofolate + 2-Dehydropantoate (R01226, EC 2.1.2.11). Catalysed by 3-methyl-2-oxobutanoate hydroxymethyltransferase: panB (MT2284).
Step 3: 2-Dehydropantoate <=> (R)-Pantoate. (R)-Pantoate + NADP+ <=> 2-Dehydropantoate + NADPH + H+ (R02472, EC 1.1.1.169). Catalysed by 2-dehydropantoate 2-reductase: MT2649.
Step 4: New starting compound: L-Aspartate <=> beta-Alanine. L-Aspartate <=> beta-Alanine + CO2 (R00489, EC 4.1.1.11, 4.1.1.15). Catalysed by aspartate 1-decarboxylase: panD (MT3706.1); glutamate decarboxylase: gadB (MT3538).
Step 5: (R)-Pantoate + beta-Alanine <=> Pantothenate. ATP + (R)-Pantoate + beta-Alanine <=> AMP + Diphosphate + Pantothenate (R02473, EC 6.3.2.1). Catalysed by pantoate--beta-alanine ligase: panC (MT3707).

Leucine biosynthesis, 2-oxoisovalerate => 2-oxoisocaproate (module M00432, complete in this genome)
Step 1: 3-Methyl-2-oxobutanoic acid + Acetyl-CoA <=> alpha-Isopropylmalate. alpha-Isopropylmalate + CoA <=> Acetyl-CoA + 3-Methyl-2-oxobutanoic acid + H2O (R01213, EC 2.3.3.13). Catalysed by 2-isopropylmalate synthase: leuA (MT3813).
Step 2: alpha-Isopropylmalate <=> (2R,3S)-3-Isopropylmalate. alpha-Isopropylmalate <=> 2-Isopropylmaleate + H2O (R03968, EC 4.2.1.33). Catalysed by 3-isopropylmalate/(R)-2-methylmalate dehydratase large subunit: leuC (MT3066); 3-isopropylmalate/(R)-2-methylmalate dehydratase small subunit: leuD (MT3065). Then: (2R,3S)-3-Isopropylmalate <=> 2-Isopropylmaleate + H2O (R04001, EC 4.2.1.33). Catalysed by 3-isopropylmalate/(R)-2-methylmalate dehydratase large subunit: leuC; 3-isopropylmalate/(R)-2-methylmalate dehydratase small subunit: leuD.
Step 3: (2R,3S)-3-Isopropylmalate => 4-Methyl-2-oxopentanoate. (2R,3S)-3-Isopropylmalate + NAD+ <=> (2S)-2-Isopropyl-3-oxosuccinate + NADH + H+ (R04426, EC 1.1.1.85). Catalysed by 3-isopropylmalate dehydrogenase: leuB (MT3073). Then: 4-Methyl-2-oxopentanoate + CO2 <=> (2S)-2-Isopropyl-3-oxosuccinate (R01652). Non-enzymatic.

dTDP-L-Rha biosynthesis, Glc-1P => dTDP-L-Rha (module M00793, complete in this genome)
Step 1: D-Glucose 1-phosphate <=> dTDP-glucose. dTTP + D-Glucose 1-phosphate <=> Diphosphate + dTDP-glucose (R02328, EC 2.7.7.24). Catalysed by glucose-1-phosphate thymidylyltransferase: rfbA (MT0348).
Step 2: dTDP-glucose <=> dTDP-4-oxo-6-deoxy-D-glucose. dTDP-glucose <=> dTDP-4-oxo-6-deoxy-D-glucose + H2O (R06513, EC 4.2.1.46). Catalysed by dTDP-glucose 4,6-dehydratase: rfbB (MT3570).
Step 3: dTDP-4-oxo-6-deoxy-D-glucose <=> dTDP-4-dehydro-beta-L-rhamnose (R06514, EC 5.1.3.13). Catalysed by dTDP-4-dehydrorhamnose 3,5-epimerase: strM (MT3571).
Step 4: dTDP-4-dehydro-beta-L-rhamnose <=> dTDP-L-rhamnose. dTDP-L-rhamnose + NADP+ <=> dTDP-4-dehydro-beta-L-rhamnose + NADPH + H+ (R02777, EC 1.1.1.133). Catalysed by dTDP-4-dehydrorhamnose reductase: strL (MT3366).

C10-C20 isoprenoid biosynthesis, bacteria (module M00364, complete in this genome)
Step 1: Dimethylallyl diphosphate + Isopentenyl diphosphate <=> Geranyl diphosphate. Dimethylallyl diphosphate + Isopentenyl diphosphate <=> Diphosphate + Geranyl diphosphate (R01658, EC 2.5.1.1). Catalysed by geranylgeranyl diphosphate synthase, type I: MT2229, MT3491, MT3506.
Step 2: Geranyl diphosphate + Isopentenyl diphosphate <=> trans,trans-Farnesyl diphosphate. Geranyl diphosphate + Isopentenyl diphosphate <=> Diphosphate + trans,trans-Farnesyl diphosphate (R02003, EC 2.5.1.10). Catalysed by geranylgeranyl diphosphate synthase, type I: MT2229, MT3491, MT3506.
Step 3: trans,trans-Farnesyl diphosphate + Isopentenyl diphosphate <=> Geranylgeranyl diphosphate. trans,trans-Farnesyl diphosphate + Isopentenyl diphosphate <=> Diphosphate + Geranylgeranyl diphosphate (R02061, EC 2.5.1.29). Catalysed by geranylgeranyl diphosphate synthase, type I: MT2229, MT3491, MT3506.

Ergothioneine biosynthesis, bacteria, histidine => ergothioneine (module M01062, complete in this genome)
Step 1: L-Glutamate + L-Cysteine => gamma-L-Glutamyl-L-cysteine. ATP + L-Glutamate + L-Cysteine <=> ADP + Orthophosphate + gamma-L-Glutamyl-L-cysteine (R00894, EC 6.3.2.2). Catalysed by glutamate---cysteine ligase: MT3807.
Step 2: New starting compound: L-Histidine => Hercynine. L-Histidine + 3 S-Adenosyl-L-methionine + H+ <=> Hercynine + 3 S-Adenosyl-L-homocysteine (R01169, EC 2.1.1.44). Catalysed by L-histidine Nalpha-methyltransferase: MT3804.
Step 3: gamma-L-Glutamyl-L-cysteine + Hercynine => gamma-L-Glutamyl-S-(hercyn-2-yl)-L-cysteine S-oxide. Hercynine + gamma-L-Glutamyl-L-cysteine + Oxygen <=> gamma-L-Glutamyl-S-(hercyn-2-yl)-L-cysteine S-oxide + H2O (R11013, EC 1.14.99.50). Catalysed by gamma-glutamyl hercynylcysteine S-oxide synthase: MT3806.
Step 4: gamma-L-Glutamyl-S-(hercyn-2-yl)-L-cysteine S-oxide => S-(Hercyn-2-yl)-L-cysteine S-oxide. gamma-L-Glutamyl-S-(hercyn-2-yl)-L-cysteine S-oxide + H2O <=> S-(Hercyn-2-yl)-L-cysteine S-oxide + L-Glutamate (R11021, EC 3.5.1.118). Catalysed by gamma-glutamyl hercynylcysteine S-oxide hydrolase: MT3805.
Step 5: S-(Hercyn-2-yl)-L-cysteine S-oxide => Ergothioneine. S-(Hercyn-2-yl)-L-cysteine S-oxide + Reduced acceptor <=> Ergothioneine + Pyruvate + Ammonia + Acceptor (R11023, EC 4.4.1.36). Catalysed by hercynylcysteine S-oxide lyase: MT3803.

Cysteine biosynthesis, serine => cysteine (module M00021, complete in this genome)
Step 1: L-Serine <=> O-Acetyl-L-serine. L-Serine + Acetyl-CoA <=> O-Acetyl-L-serine + CoA (R00586, EC 2.3.1.30). Catalysed by serine O-acetyltransferase: MT2398.
Step 2: O-Acetyl-L-serine + Hydrogen sulfide <=> L-Cysteine. O-Acetyl-L-serine + Hydrogen sulfide <=> L-Cysteine + Acetate (R00897, EC 2.5.1.47). Catalysed by cysteine synthase: cysK (MT2397), MT3786.

Heme biosynthesis, plants and bacteria, glutamate => heme (module M00121, partly present)
Step 1: L-Glutamate <=> L-Glutamyl-tRNA(Glu). tRNA(Glu) + L-Glutamate + ATP <=> L-Glutamyl-tRNA(Glu) + Diphosphate + AMP (R05578, EC 6.1.1.17). Catalysed by glutamyl-tRNA synthetase: gltX (MT3070).
Step 2: L-Glutamyl-tRNA(Glu) <=> (S)-4-Amino-5-oxopentanoate. Reaction R04109 (hemA), as in step 1 of module M00846.
Step 3: (S)-4-Amino-5-oxopentanoate <=> 5-Aminolevulinate. Reaction R02272 (hemL), as in step 2 of module M00846.
Step 4: 5-Aminolevulinate <=> Porphobilinogen. Reaction R00036 (hemB), as in step 3 of module M00846.
Step 5: Porphobilinogen <=> Hydroxymethylbilane. Reaction R00084 (hemC), as in step 4 of module M00846.
Step 6: Hydroxymethylbilane <=> Uroporphyrinogen III. Reaction R03165 (MT0273, MT0532), as in step 5 of module M00846.
Step 7: Uroporphyrinogen III <=> Coproporphyrinogen III. Uroporphyrinogen III <=> Coproporphyrinogen III + 4 CO2 (R03197, EC 4.1.1.37). Catalysed by uroporphyrinogen decarboxylase: hemE (MT2752).
Step 8: Coproporphyrinogen III <=> Protoporphyrinogen IX. Reaction R03220 or R06895. No gene is listed for this step.
Step 9: Protoporphyrinogen IX <=> Protoporphyrin. Protoporphyrinogen IX + 3 Oxygen <=> Protoporphyrin + 3 Hydrogen peroxide (R03222, EC 1.3.3.4). Catalysed by protoporphyrinogen/coproporphyrinogen III oxidase: hemG (MT2751).
Step 10: Protoporphyrin <=> Heme. Protoporphyrin + Fe2+ <=> Heme + 2 H+ (R00310, EC 4.98.1.1). Catalysed by protoporphyrin/coproporphyrin ferrochelatase: hemH (MT1532).

Riboflavin biosynthesis, plants and bacteria, GTP => riboflavin/FMN/FAD (module M00125, partly present)
Step 1: GTP <=> 2,5-Diamino-6-(5-phospho-D-ribosylamino)pyrimidin-4(3H)-one. GTP + 4 H2O <=> Formate + 2,5-Diamino-6-(5-phospho-D-ribosylamino)pyrimidin-4(3H)-one + 2 Orthophosphate (R00425, EC 3.5.4.25). Catalysed by 3,4-dihydroxy 2-butanone 4-phosphate synthase / GTP cyclohydrolase II: MT1458, MT1990.
Step 2: 2,5-Diamino-6-(5-phospho-D-ribosylamino)pyrimidin-4(3H)-one <=> 5-Amino-6-(5'-phosphoribosylamino)uracil. 2,5-Diamino-6-(5-phospho-D-ribosylamino)pyrimidin-4(3H)-one + H2O <=> 5-Amino-6-(5'-phosphoribosylamino)uracil + Ammonia (R03459, EC 3.5.4.26). Catalysed by diaminohydroxyphosphoribosylaminopyrimidine deaminase / 5-amino-6-(5-phosphoribosylamino)uracil reductase: ribD (MT1453).
Step 3: 5-Amino-6-(5'-phosphoribosylamino)uracil <=> 5-Amino-6-(5'-phospho-D-ribitylamino)uracil. 5-Amino-6-(5'-phospho-D-ribitylamino)uracil + NADP+ <=> 5-Amino-6-(5'-phosphoribosylamino)uracil + NADPH + H+ (R03458, EC 1.1.1.193). Catalysed by diaminohydroxyphosphoribosylaminopyrimidine deaminase / 5-amino-6-(5-phosphoribosylamino)uracil reductase: ribD.
Step 4: 5-Amino-6-(5'-phospho-D-ribitylamino)uracil <=> 5-Amino-6-(1-D-ribitylamino)uracil. Reaction R07280. No gene is listed for this step.
Step 5: New starting compound: D-Ribulose 5-phosphate <=> L-3,4-Dihydroxybutan-2-one 4-phosphate. D-Ribulose 5-phosphate <=> L-3,4-Dihydroxybutan-2-one 4-phosphate + Formate (R07281, EC 4.1.99.12). Catalysed by 3,4-dihydroxy 2-butanone 4-phosphate synthase / GTP cyclohydrolase II: MT1458, MT1990.
Step 6: 5-Amino-6-(1-D-ribitylamino)uracil + L-3,4-Dihydroxybutan-2-one 4-phosphate <=> 6,7-Dimethyl-8-(D-ribityl)lumazine. 5-Amino-6-(1-D-ribitylamino)uracil + L-3,4-Dihydroxybutan-2-one 4-phosphate <=> 6,7-Dimethyl-8-(D-ribityl)lumazine + 2 H2O + Orthophosphate (R04457, EC 2.5.1.78). Catalysed by 6,7-dimethyl-8-ribityllumazine synthase: ribH (MT1459).
Step 7: 6,7-Dimethyl-8-(D-ribityl)lumazine <=> Riboflavin. 2 6,7-Dimethyl-8-(D-ribityl)lumazine <=> Riboflavin + 5-Amino-6-(1-D-ribitylamino)uracil (R00066, EC 2.5.1.9). Catalysed by riboflavin synthase: ribE (MT1456).
Step 8: Riboflavin <=> FMN. ATP + Riboflavin <=> ADP + FMN (R00549, EC 2.7.1.26). Catalysed by riboflavin kinase / FMN adenylyltransferase: ribF (MT2856).
Step 9: FMN <=> FAD. ATP + FMN <=> Diphosphate + FAD (R00161, EC 2.7.7.2). Catalysed by riboflavin kinase / FMN adenylyltransferase: ribF.

Menaquinone biosynthesis, chorismate (+ polyprenyl-PP) => menaquinol (module M00116, partly present)
Step 1: Chorismate <=> Isochorismate (R01717, EC 5.4.4.2). Catalysed by isochorismate synthase: MT3311.
Step 2: Isochorismate <=> 2-Succinyl-5-enolpyruvyl-6-hydroxy-3-cyclohexene-1-carboxylate. Isochorismate + 2-Oxoglutarate <=> 2-Succinyl-5-enolpyruvyl-6-hydroxy-3-cyclohexene-1-carboxylate + CO2 (R08165, EC 2.2.1.9). Catalysed by 2-succinyl-5-enolpyruvyl-6-hydroxy-3-cyclohexene-1-carboxylate synthase: menD (MT0581).
Step 3: 2-Succinyl-5-enolpyruvyl-6-hydroxy-3-cyclohexene-1-carboxylate <=> (1R,6R)-6-Hydroxy-2-succinylcyclohexa-2,4-diene-1-carboxylate. Reaction R08166. No gene is listed for this step.
Step 4: (1R,6R)-6-Hydroxy-2-succinylcyclohexa-2,4-diene-1-carboxylate <=> 2-Succinylbenzoate. 2-Succinylbenzoate + H2O <=> (1R,6R)-6-Hydroxy-2-succinylcyclohexa-2,4-diene-1-carboxylate (R04031, EC 4.2.1.113). Catalysed by o-succinylbenzoate synthase: MT0579.
Step 5: 2-Succinylbenzoate <=> 2-Succinylbenzoyl-CoA. ATP + 2-Succinylbenzoate + CoA <=> AMP + Diphosphate + 2-Succinylbenzoyl-CoA (R04030, EC 6.2.1.26). Catalysed by o-succinylbenzoate---CoA ligase: menE (MT0567).
Step 6: 2-Succinylbenzoyl-CoA <=> 1,4-Dihydroxy-2-naphthoyl-CoA. 2-Succinylbenzoyl-CoA <=> 1,4-Dihydroxy-2-naphthoyl-CoA + H2O (R07263, EC 4.1.3.36). Catalysed by naphthoate synthase: menB (MT0573).
Step 7: 1,4-Dihydroxy-2-naphthoyl-CoA <=> 1,4-Dihydroxy-2-naphthoate. 1,4-Dihydroxy-2-naphthoyl-CoA + H2O <=> 1,4-Dihydroxy-2-naphthoate + CoA (R07262, EC 3.1.2.28). Catalysed by 1,4-dihydroxy-2-naphthoyl-CoA hydrolase: MT1895.
Step 8: 1,4-Dihydroxy-2-naphthoate + all-trans-Polyprenyl diphosphate <=> Demethylmenaquinol. all-trans-Polyprenyl diphosphate + 1,4-Dihydroxy-2-naphthoate <=> Demethylmenaquinol + Diphosphate + CO2 (R10757, EC 2.5.1.74). Catalysed by 1,4-dihydroxy-2-naphthoate polyprenyltransferase: menA (MT0558).
Step 9: Demethylmenaquinol <=> Menaquinol. Demethylmenaquinol + S-Adenosyl-L-methionine <=> Menaquinol + S-Adenosyl-L-homocysteine (R09736, EC 2.1.1.163). Catalysed by demethylmenaquinone methyltransferase / 2-methoxy-6-polyprenyl-1,4-benzoquinol methylase: ubiE (MT0584).

Lysine biosynthesis, DAP aminotransferase pathway, aspartate => lysine (module M00527, partly present)
Step 1: L-Aspartate <=> 4-Phospho-L-aspartate. Reaction R00480 (ask), as in step 1 of module M00018.
Step 2: 4-Phospho-L-aspartate <=> L-Aspartate 4-semialdehyde. Reaction R02291 (asd), as in step 2 of module M00018.
Step 3: L-Aspartate 4-semialdehyde <=> (2S,4S)-4-Hydroxy-2,3,4,5-tetrahydrodipicolinate. L-Aspartate 4-semialdehyde + Pyruvate <=> (2S,4S)-4-Hydroxy-2,3,4,5-tetrahydrodipicolinate + H2O (R10147, EC 4.3.3.7). Catalysed by 4-hydroxy-tetrahydrodipicolinate synthase: dapA (MT2823).
Step 4: (2S,4S)-4-Hydroxy-2,3,4,5-tetrahydrodipicolinate <=> 2,3,4,5-Tetrahydrodipicolinate. 2,3,4,5-Tetrahydrodipicolinate + NAD+ + H2O <=> (2S,4S)-4-Hydroxy-2,3,4,5-tetrahydrodipicolinate + NADH + H+ (R04198, EC 1.17.1.8). Catalysed by 4-hydroxy-tetrahydrodipicolinate reductase: dapB (MT2843). Alternatively: 2,3,4,5-Tetrahydrodipicolinate + NADP+ + H2O <=> (2S,4S)-4-Hydroxy-2,3,4,5-tetrahydrodipicolinate + NADPH + H+ (R04199, EC 1.17.1.8). Catalysed by 4-hydroxy-tetrahydrodipicolinate reductase: dapB.
Step 5: 2,3,4,5-Tetrahydrodipicolinate <=> LL-2,6-Diaminoheptanedioate. Reaction R07613. No gene is listed for this step.
Step 6: LL-2,6-Diaminoheptanedioate <=> meso-2,6-Diaminoheptanedioate (R02735, EC 5.1.1.7). Catalysed by diaminopimelate epimerase: dapF (MT2798).
Step 7: meso-2,6-Diaminoheptanedioate <=> L-Lysine. meso-2,6-Diaminoheptanedioate <=> L-Lysine + CO2 (R00451, EC 4.1.1.20). Catalysed by diaminopimelate decarboxylase: lysA (MT1332).

Shikimate pathway, phosphoenolpyruvate + erythrose-4P => chorismate (module M00022, partly present)
Step 1: Phosphoenolpyruvate + D-Erythrose 4-phosphate <=> 2-Dehydro-3-deoxy-D-arabino-heptonate 7-phosphate. Phosphoenolpyruvate + D-Erythrose 4-phosphate + H2O <=> 2-Dehydro-3-deoxy-D-arabino-heptonate 7-phosphate + Orthophosphate (R01826, EC 2.5.1.54). Catalysed by 3-deoxy-7-phosphoheptulonate synthase: MT2234.
Step 2: 2-Dehydro-3-deoxy-D-arabino-heptonate 7-phosphate <=> 3-Dehydroquinate. 2-Dehydro-3-deoxy-D-arabino-heptonate 7-phosphate <=> 3-Dehydroquinate + Orthophosphate (R03083, EC 4.2.3.4). Catalysed by 3-dehydroquinate synthase: aroB (MT2613).
Step 3: 3-Dehydroquinate <=> 3-Dehydroshikimate. 3-Dehydroquinate <=> 3-Dehydroshikimate + H2O (R03084, EC 4.2.1.10). Catalysed by 3-dehydroquinate dehydratase II: aroQ (MT2612).
Step 4: 3-Dehydroshikimate <=> Shikimate. Reaction R02413. No gene is listed for this step.
Step 5: Shikimate <=> Shikimate 3-phosphate. ATP + Shikimate <=> ADP + Shikimate 3-phosphate (R02412, EC 2.7.1.71). Catalysed by shikimate kinase: aroK (MT2614).
Step 6: Shikimate 3-phosphate <=> 5-O-(1-Carboxyvinyl)-3-phosphoshikimate. Phosphoenolpyruvate + Shikimate 3-phosphate <=> Orthophosphate + 5-O-(1-Carboxyvinyl)-3-phosphoshikimate (R03460, EC 2.5.1.19). Catalysed by 3-phosphoshikimate 1-carboxyvinyltransferase: aroA (MT3324).
Step 7: 5-O-(1-Carboxyvinyl)-3-phosphoshikimate <=> Chorismate. 5-O-(1-Carboxyvinyl)-3-phosphoshikimate <=> Chorismate + Orthophosphate (R01714, EC 4.2.3.5). Catalysed by chorismate synthase: aroC (MT2615).

Tryptophan biosynthesis, chorismate => tryptophan (module M00023, partly present)
Step 1: Chorismate <=> Anthranilate. Chorismate + Ammonia <=> Anthranilate + Pyruvate + H2O (R00985, EC 4.1.3.27). Catalysed by anthranilate synthase component I: trpE (MT1644). Alternatively: Chorismate + L-Glutamine <=> Anthranilate + Pyruvate + L-Glutamate (R00986, EC 4.1.3.27). Catalysed by anthranilate synthase component I: trpE.
